Enterobacter-Hormaechei (paromita98/RECONSTRUCTION-OF-GENOME-SCALE-METABOLIC-MODEL): Entner-Doudoroff pathway III (semi-phosphorylative)
Organism: Enterobacter hormaechei
22 reactions and 10 genes.

1. 2-phospho-D-glycerate hydro-lyase (phosphoenolpyruvate-forming), EC 4.2.1.11
   2-Phospho-D-glycerate <-> H2O + Phosphoenolpyruvate  (cytosol)
   Genes: NZ_CP035385_1_3715642_3714347

2. ATP:pyruvate 2-O-phosphotransferase, EC 2.7.1.40
   H+ + ADP + Phosphoenolpyruvate -> Pyruvate + ATP  (cytosol)
   Genes: NZ_CP035385_1_1999276_1997873 or NZ_CP035385_1_2841528_2843135

3. 2-dehydro-3-deoxy-D-galactonate-6-phosphate D-glyceraldehyde-3-phosphate-lyase (pyruvate-forming), EC 4.1.2.55, 4.1.2.21
   2-Dehydro-3-deoxy-D-galactonate 6-phosphate <-> Pyruvate + Glyceraldehyde3-phosphate  (cytosol)
   Genes: NZ_CP035385_1_12122_12736 or NZ_CP035385_1_2836619_2835984

4. 2-dehydro-3-deoxy-D-gluconate-6-phosphate D-glyceraldehyde-3-phosphate-lyase, EC 4.1.2.55, 4.1.2.14
   2-Keto-3-deoxy-6-phosphogluconate <-> Pyruvate + Glyceraldehyde3-phosphate  (cytosol)
   Genes: NZ_CP035385_1_2836619_2835984

5. D-4-Hydroxy-2-oxoglutarate glyoxylate-lyase, EC 4.1.2.55, 4.1.2.14
   (2R)-2-hydroxy-4-oxopentanedioate <-> Pyruvate + Glyoxalate  (cytosol)
   Genes: NZ_CP035385_1_2836616_2835981

6. GTP:pyruvate 2-O-phosphotransferase, EC 2.7.1.40
   H+ + Phosphoenolpyruvate + GDP -> Pyruvate + GTP  (cytosol)
   Genes: NZ_CP035385_1_1999276_1997873 or NZ_CP035385_1_2841528_2843135

7. CTP:pyruvate 2-O-phosphotransferase, EC 2.7.1.40
   H+ + Phosphoenolpyruvate + CDP -> Pyruvate + CTP  (cytosol)
   Genes: NZ_CP035385_1_1999276_1997873 or NZ_CP035385_1_2841528_2843135

8. UTP:pyruvate 2-O-phosphotransferase, EC 2.7.1.40
   H+ + UDP + Phosphoenolpyruvate -> Pyruvate + UTP  (cytosol)
   Genes: NZ_CP035385_1_1999276_1997873 or NZ_CP035385_1_2841528_2843135

9. ITP:pyruvate 2-O-phosphotransferase, EC 2.7.1.40
   H+ + Phosphoenolpyruvate + IDP -> Pyruvate + ITP  (cytosol)
   Genes: NZ_CP035385_1_1999276_1997873 or NZ_CP035385_1_2841528_2843135

10. dATP:pyruvate 2-O-phosphotransferase, EC 2.7.1.40
   H+ + Phosphoenolpyruvate + dADP -> Pyruvate + dATP  (cytosol)
   Genes: NZ_CP035385_1_1999276_1997873 or NZ_CP035385_1_2841528_2843135

11. dGTP:pyruvate 2-O-phosphotransferase, EC 2.7.1.40
   H+ + Phosphoenolpyruvate + dGDP -> Pyruvate + dGTP  (cytosol)
   Genes: NZ_CP035385_1_1999276_1997873 or NZ_CP035385_1_2841528_2843135

12. NTP:pyruvate O2-phosphotransferase, EC 2.7.1.40
   H+ + Phosphoenolpyruvate + NDP -> Pyruvate + NTP  (cytosol)
   Genes: NZ_CP035385_1_1999276_1997873 or NZ_CP035385_1_2841528_2843135

13. 2-Phospho-D-glycerate 2,3-phosphomutase, EC 5.4.2.12
   2-Phospho-D-glycerate <-> 3-Phosphoglycerate  (cytosol)
   Genes: NZ_CP035385_1_1351363_1350668 or NZ_CP035385_1_156367_154826

14. D-Glucono-1,5-lactone lactonohydrolase, EC 3.1.1.17
   H2O + Gluconolactone -> H+ + GLCN  (cytosol)

15. D-gluconate hydro-lyase (2-dehydro-3-deoxy-D-gluconate-forming), EC 4.2.1.140, 4.2.1.39
   GLCN -> H2O + 2-keto-3-deoxygluconate  (cytosol)
   Genes: NZ_CP035385_1_2175261_2176460

16. ATP:2-dehydro-3-deoxy-D-gluconate 6-phosphotransferase, EC 2.7.1.178, 2.7.1.45
   ATP + 2-keto-3-deoxygluconate -> H+ + ADP + 2-Keto-3-deoxy-6-phosphogluconate  (cytosol)
   Genes: NZ_CP035385_1_4577195_4578121

17. ATP:2-dehydro-3-deoxy-D-gluconate 6-phosphotransferase, EC 2.7.1.178, 2.7.1.45
   ATP + 2-keto-3-deoxygluconate -> H+ + ADP + 2-Dehydro-3-deoxy-D-galactonate 6-phosphate  (cytosol)
   Genes: NZ_CP035385_1_4577195_4578121

18. L-Arabinono-1,5-lactone lactonohydrolase, EC 3.1.1.17
   H2O + L-Arabinono-1,5-lactone -> H+ + L-Arabinonate  (cytosol)

19. L-Gulono-1,4-lactone lactonohydrolase, EC 3.1.1.17
   H2O + L-Gulonolactone <-> H+ + Gulonate  (cytosol)

20. epsilon-Caprolactone lactonohydrolase, EC 3.1.1.17
   H2O + 2-Oxepanone -> H+ + 6-Hydroxyhexanoate  (cytosol)

21. 3-Phospho-D-erythronate hydro-lyase, EC 4.2.1.11
   3-Phospho-D-erythronate <-> H2O + Phosphoenol-4-deoxy-3-tetrulosonate  (cytosol)
   Genes: NZ_CP035385_1_3715642_3714347

22. L-Dehydroascorbate lactonohydrolase, EC 3.1.1.17
   H2O + Dehydroascorbate -> 2,3-Dioxo-L-gulonate  (cytosol)